KBase model GCF_000184705.1: Terpenoid backbone biosynthesis
Organism: Thermaerobacter marianensis DSM 12885
13 reactions and 8 genes.
The model file names no subsystems; reactions are grouped by the subsystem or pathway that their identifiers have in BiGG, VMH, KEGG or MetaCyc, so a group may be only a fragment of its pathway.

reaction | equation | compartment | EC | gene rule | PMID
dimethyallyl diphosphate:NADP+ oxidoreductase | NADPH + H+ + 1-Hydroxy-2-methyl-2-butenyl 4-diphosphate → H2O + NADP + DMAPP | cytosol | 1.17.1.2 | TMAR_RS03895 | -
Isopentenyl-diphosphate delta3-delta2-isomerase | Isopentenyldiphosphate ⇌ DMAPP | cytosol | 5.3.3.2 | TMAR_RS02900 | -
Dimethylallyl-diphosphate:isopentenyl-diphosphate | Isopentenyldiphosphate + DMAPP → PPi + H+ + Geranyldiphosphate | cytosol | 2.5.1.1 | TMAR_RS05960 | -
Geranyl-diphosphate:isopentenyl-diphosphate geranyltrans-transferase | Isopentenyldiphosphate + Geranyldiphosphate → PPi + H+ + Farnesyldiphosphate | cytosol | 2.5.1.10 | TMAR_RS05960 | -
trans,trans-Farnesyl-diphosphate:isopentenyl-diphosphate farnesyltranstransferase | Isopentenyldiphosphate + Farnesyldiphosphate → PPi + H+ + Geranylgeranyl diphosphate | cytosol | 2.5.1.29 | TMAR_RS01290 | -
Undecaprenyl diphosphate synthase | 8 Isopentenyldiphosphate + Farnesyldiphosphate ⇌ 8 PPi + 8 H+ + Bactoprenyl diphosphate | cytosol | 2.5.1.31 | TMAR_RS05155 | -
1-Deoxy-D-xylulose-5-phosphate isomeroreductase | NADP + 2-C-methyl-D-erythritol4-phosphate ⇌ NADPH + H+ + 1-deoxy-D-xylulose5-phosphate | cytosol | 1.1.1.267 | TMAR_RS05165 | -
1-hydroxy-2-methyl-2-(E)-butenyl 4-diphosphate reductase (dmpp) | NADH + H+ + 1-Hydroxy-2-methyl-2-butenyl 4-diphosphate → H2O + NAD + DMAPP | cytosol | 1.17.1.2 | TMAR_RS03895 | -
isopentenyl-diphosphate:NAD+ oxidoreductase | NADH + H+ + 1-Hydroxy-2-methyl-2-butenyl 4-diphosphate → H2O + NAD + Isopentenyldiphosphate | cytosol | 1.17.1.2 | TMAR_RS03895 | -
isopentenyl-diphosphate:NAD(P)+ oxidoreductase | NADPH + H+ + 1-Hydroxy-2-methyl-2-butenyl 4-diphosphate → H2O + NADP + Isopentenyldiphosphate | cytosol | 1.17.1.2 | TMAR_RS03895 | -
CTP: 2-C-Methyl-D-erythritol 4-phosphate cytidylyltransferase | CTP + 2-C-methyl-D-erythritol4-phosphate → PPi + 4--cytidine5-diphospho-2-C-methyl-D-erythritol | cytosol | 2.7.7.60 | - | -
ATP:4-(Cytidine 5'-diphospho)-2-C-methyl-D-erythritol 2-phosphotransferase | ATP + 4--cytidine5-diphospho-2-C-methyl-D-erythritol ⇌ ADP + H+ + 2-phospho-4--cytidine5-diphospho-2-C-methyl-D-erythritol | cytosol | 2.7.1.148 | TMAR_RS00510 | -
2-Phospho-4-(cytidine 5'-diphospho)-2-C-methyl-D-erythritol CMP-lyase (cyclizing) | 2-phospho-4--cytidine5-diphospho-2-C-methyl-D-erythritol ⇌ CMP + 2-C-methyl-D-erythritol2-4-cyclodiphosphate | cytosol | 4.6.1.12 | TMAR_RS11615 | -